17428 (SBRG/Pseudomonas_putida_GEMs): Threonine and Lysine Metabolism
Organism: an organism or community that the file does not name
17 reactions and 22 genes.
The model file names no subsystems; reactions are grouped by the subsystem or pathway that their identifiers have in BiGG, VMH, KEGG or MetaCyc, so a group may be only a fragment of its pathway.

- L-Aspartate + ATP <-> 4-Phospho-L-aspartate + ADP in the cytosol. aspartate kinase (EC 2.7.2.4), encoded by PP_4473.
- L-Aspartate 4-semialdehyde + NADP+ + Phosphate <-> 4-Phospho-L-aspartate + H+ + NADPH in the cytosol. aspartate semialdehyde dehydrogenase (EC 1.2.1.11), encoded by PP_1989.
- L-Allo-threonine + NADP+ <-> L-2-Amino-3-oxobutanoate + H+ + NADPH in the cytosol. L allo threonine dehydrogenase (EC 1.1.1.381), encoded by PP_4862.
- L-2-Amino-3-oxobutanoate + H+ -> Aminoacetone + CO2 in the cytosol. L 2 amino 3 oxobutanoate decarboxylation spontaneous (EC 1.1.1.381), encoded by PP_s0001.
- Aminoacetone + H+ + NADH <-> 1-Aminopropan-2-ol + NAD+ in the cytosol. aminopropanol dehydrogenase reversible (EC 1.1.1.75), no gene assigned.
- L-Homoserine + NADP+ <-> L-Aspartate 4-semialdehyde + H+ + NADPH in the cytosol. homoserine dehydrogenase NADPH (EC 1.1.1.3), encoded by PP_0664 or PP_1470.
- L-Aspartate 4-semialdehyde + Pyruvate -> 2,3-Dihydrodipicolinate + 2 H2O + H+ in the cytosol. dihydrodipicolinate synthase (EC 4.2.1.52), encoded by PP_1237.
- 2,3-Dihydrodipicolinate + H+ + NADPH -> NADP+ + 2,3,4,5-Tetrahydrodipicolinate in the cytosol. dihydrodipicolinate reductase NADPH (EC 1.3.1.26), encoded by PP_4725.
- H2O + Succinyl-CoA + 2,3,4,5-Tetrahydrodipicolinate -> CoA + N-Succinyl-2-L-amino-6-oxoheptanedioate in the cytosol. tetrahydrodipicolinate succinylase (EC 2.3.1.117), encoded by PP_1530.
- 2-Oxoglutarate + N-Succinyl-LL-2,6-diaminoheptanedioate <-> L-Glutamate + N-Succinyl-2-L-amino-6-oxoheptanedioate in the cytosol. succinyldiaminopimelate transaminase (EC 2.6.1.17), encoded by PP_1588 or PP_4481.
- ATP + L-Homoserine -> ADP + H+ + O-Phospho-L-homoserine in the cytosol. homoserine kinase (EC 2.7.1.39), encoded by 12633_00113.
- H2O + O-Phospho-L-homoserine -> Phosphate + L-Threonine in the cytosol. threonine synthase (EC 4.2.3.1), encoded by PP_1471 or PP_0662.
- L-Threonine -> Acetaldehyde + Glycine in the cytosol. Threonine aldolase (EC 4.1.2.48, 4.1.2.5), encoded by 12633_00351.
- H2O + N-Succinyl-LL-2,6-diaminoheptanedioate -> LL-2,6-Diaminoheptanedioate + Succinate in the cytosol. succinyl diaminopimelate desuccinylase (EC 3.5.1.18), encoded by PP_1525.
- LL-2,6-Diaminoheptanedioate <-> Meso-2,6-Diaminoheptanedioate in the cytosol. diaminopimelate epimerase (EC 5.1.1.7), encoded by 12633_05356.
- Meso-2,6-Diaminoheptanedioate + H+ -> CO2 + L-Lysine in the cytosol. diaminopimelate decarboxylase (EC 4.1.1.20), encoded by PP_5227 or 12633_01583 or 12633_03797 or 12633_04318.
- H+ + L-Lysine -> 1,5-Diaminopentane + CO2 in the cytosol. lysine decarboxylase (EC 4.1.1.18), encoded by PP_4140.

Genes: PP_s0001, PP_1989, PP_4473, PP_4862, PP_5227, 12633_01583, 12633_03797, 12633_04318, 12633_05356, PP_4725, PP_1237, PP_0664, PP_1470, 12633_00113, PP_4140, PP_1525, PP_1588, PP_4481, PP_1530, PP_1471, PP_0662, 12633_00351